One subsystem of P2_G8 (Mvgnu/glyclact), a genome-scale metabolic model of an organism or community that the file does not name: 10 reactions and 11 genes.
The model file names no subsystems; reactions are grouped by the subsystem or pathway that their identifiers have in BiGG, VMH, KEGG or MetaCyc, so a group may be only a fragment of its pathway.

1. 2 Methylprop 2 enoyl CoA  2 Methylbut 2 enoyl CoA, EC 4.2.1.17
   Trans-2-Methylbut-2-enoyl-CoA + H2O → (S)-3-Hydroxy-2-methylbutyryl-CoA  (cytosol)
   Genes: MBJDDIIC_00866

2. 3 hydroxyacyl CoA dehydrogenase  2 Methylacetoacetyl CoA, EC 1.1.1.178, 1.1.1.35
   (S)-3-Hydroxy-2-methylbutyryl-CoA + Nicotinamide adenine dinucleotide ⇌ 2-Methyl-3-acetoacetyl-CoA + H+ + Nicotinamide adenine dinucleotide - reduced  (cytosol)
   Genes: MBJDDIIC_00469 or MBJDDIIC_01214

3. 2-Methylacetyl-CoA thiolase, EC 2.3.1.16, 2.3.1.9
   2-Methyl-3-acetoacetyl-CoA + Coenzyme A → Acetyl-CoA + Propanoyl-CoA  (cytosol)
   Genes: MBJDDIIC_01216

4. Methylcrotonoyl-CoA carboxylase, EC 6.4.1.4
   3-Methylbut-2-enoyl-CoA + ATP + Bicarbonate → 3-Methylglutaconyl-CoA + ADP + H+ + Phosphate  (cytosol)
   Genes: MBJDDIIC_01099

5. Methylglutaconyl-CoA hydratase, EC 4.2.1.18
   3-Methylglutaconyl-CoA + H2O ⇌ Hydroxymethylglutaryl CoA  (cytosol)
   Genes: MBJDDIIC_00859

6. 2-oxoisovalerate dehydrogenase (acylating; 4-methyl-2-oxopentaoate), EC 1.2.1.25
   4-Methyl-2-oxopentanoate + Coenzyme A + Nicotinamide adenine dinucleotide ⇌ CO2 + Isovaleryl-CoA + Nicotinamide adenine dinucleotide - reduced  (cytosol)
   Genes: MBJDDIIC_01319 or MBJDDIIC_03068 or (MBJDDIIC_00874 and MBJDDIIC_03046) or (MBJDDIIC_00874 and MBJDDIIC_01829 and MBJDDIIC_03046)

7. 2-oxoisovalerate dehydrogenase (acylating; 3-methyl-2-oxobutanoate), EC 1.2.1.25
   3-Methyl-2-oxobutanoate + Coenzyme A + Nicotinamide adenine dinucleotide → CO2 + Isobutyryl-CoA + Nicotinamide adenine dinucleotide - reduced  (cytosol)
   Genes: MBJDDIIC_01319 or MBJDDIIC_03068 or (MBJDDIIC_00874 and MBJDDIIC_03046) or (MBJDDIIC_00874 and MBJDDIIC_01829 and MBJDDIIC_03046)

8. R02661
   Flavin adenine dinucleotide oxidized + Isobutyryl-CoA ⇌ 2-Methylprop-2-enoyl-CoA + Flavin adenine dinucleotide reduced  (cytosol)

9. 3-hydroxyacyl-CoA dehydratase (3-hydroxyisobutyryl-CoA) (mitochondria), EC 4.2.1.17
   2-Methylprop-2-enoyl-CoA + H2O → (S)-3-Hydroxyisobutyryl-CoA  (cytosol)
   Genes: MBJDDIIC_00866

10. 2-oxoisovalerate dehydrogenase (acylating; 3-methyl-2-oxopentanoate), EC 1.2.1.25
   (S)-3-Methyl-2-oxopentanoate + Coenzyme A + Nicotinamide adenine dinucleotide → 2-Methylbutanoyl-CoA + CO2 + Nicotinamide adenine dinucleotide - reduced  (cytosol)
   Genes: MBJDDIIC_01319 or MBJDDIIC_03068 or (MBJDDIIC_00874 and MBJDDIIC_03046) or (MBJDDIIC_00874 and MBJDDIIC_01829 and MBJDDIIC_03046)

Genes: MBJDDIIC_00866, MBJDDIIC_00469, MBJDDIIC_01214, MBJDDIIC_01216, MBJDDIIC_01099, MBJDDIIC_00859, MBJDDIIC_01319, MBJDDIIC_03068, MBJDDIIC_00874, MBJDDIIC_03046, MBJDDIIC_01829

Subsystem: Valine, leucine and isoleucine degradation